NAD and NADP cofactor biosynthesis global in Shigella dysenteriae M131649
Subsystem of Shigella_dysenteriae_M131649_SEED_model (yw595/SEED), a genome-scale metabolic model of Shigella dysenteriae M131649. It holds 12 reactions and 14 genes.

1. ADPribose ribophosphohydrolase, EC 3.6.1.13
   H2O + ADPribose → AMP + ribose-5-phosphate  (cytosol)
   Genes: peg.3340

2. Nicotinamide amidohydrolase, EC 3.5.1.19, 3.5.1.4
   H2O + Nicotinamide → NH3 + Niacin  (cytosol)
   Genes: peg.1345

3. Nicotinate D-ribonucleotide:pyrophosphate phosphoribosyltransferase, EC 2.4.2.11
   PPi + Nicotinate ribonucleotide ⇌ H+ + PRPP + Niacin  (cytosol)
   Genes: peg.3007

4. Nicotinate-nucleotide:pyrophosphate phosphoribosyltransferase, EC 2.4.2.19
   2 H+ + PRPP + Quinolinate → CO2 + PPi + Nicotinate ribonucleotide  (cytosol)
   Genes: peg.156

5. ATP:nicotinamide-nucleotide adenylyltransferase, EC 2.7.7.18
   ATP + Nicotinate ribonucleotide ⇌ PPi + Deamido-NAD  (cytosol)
   Genes: peg.4872

6. Deamino-NAD+:ammonia ligase (AMP-forming), EC 6.3.1.5, 6.3.5.1
   ATP + NH3 + Deamido-NAD → NAD + PPi + AMP  (cytosol)
   Genes: peg.770

7. L-aspartate oxidase, EC 1.4.3.16
   O2 + L-Aspartate → H2O2 + H+ + Iminoaspartate  (cytosol)
   Genes: peg.2644

8. quinolinate synthase, EC 2.5.1.72
   Glycerone-phosphate + Iminoaspartate → 2 H2O + Phosphate + H+ + Quinolinate  (cytosol)
   Genes: peg.3582

9. ATP:NAD+ 2'-phosphotransferase, EC 2.7.1.23
   ATP + NAD ⇌ NADP + ADP  (cytosol)
   Genes: peg.785

10. ATP:nicotinamide-nucleotide adenylyltransferase, EC 2.7.7.18
   ATP + Nicotinamide ribonucleotide ⇌ NAD + PPi  (cytosol)
   Genes: (peg.2060) or (peg.4872)

11. ATP:N-ribosylnicotinamide 5'-phosphotransferase, EC 2.7.1.22
   ATP + N-Ribosylnicotinamide ⇌ ADP + Nicotinamide ribonucleotide  (cytosol)
   Genes: peg.2060

12. Nicotinamide ribonucleotide phosphohydrolase, EC 3.1.3.5
   H2O + Nicotinamide ribonucleotide → Phosphate + H+ + N-Ribosylnicotinamide  (cytosol)
   Genes: (peg.1199) or (peg.3617) or (peg.4869) or (peg.619)

Genes: peg.3340, peg.3582, peg.2060, peg.4872, peg.1345, peg.3007, peg.156, peg.770, peg.2644, peg.785, peg.1199, peg.3617, peg.4869, peg.619